Path2Models BMID000000142845: Phenylalanine, tyrosine and tryptophan biosynthesis
Organism: Marinobacter adhaerens (strain HP15)
27 reactions and 23 genes.
The model assigns no subsystems; reactions are grouped by the KEGG pathway of their KEGG reaction, so a group may be only a fragment of its pathway. Arrows are two-way because the pipeline did not curate directions.

reaction | equation | compartment | EC | gene rule | PMID
L-serine hydro-lyase [adding 1-C-(indol-3-yl)glycerol 3-phosphate; L-tryptophan and glyceraldehyde-3-phosphate-forming] | H2O + D-glyceraldehyde 3-phosphate + L-tryptophan zwitterion ⇌ L-serine + (1S,2R)-1-C-(indol-3-yl)glycerol 3-phosphate(2-) | intracellular | 4.2.1.20 | HP15_1826 or HP15_1827 or HP15_2941 | -
(1S,2R)-1-C-(indol-3-yl)glycerol 3-phosphate D-glyceraldehyde-3-phosphate-lyase | indole + D-glyceraldehyde 3-phosphate ⇌ (1S,2R)-1-C-(indol-3-yl)glycerol 3-phosphate(2-) | intracellular | 4.1.2.8, 4.2.1.20 | HP15_1826 | -
1-(2-Carboxyphenylamino)-1-deoxy-D-ribulose-5-phosphate carboxy-lyase(cyclizing) | H(+) + 1-(2-carboxylatophenylamino)-1-deoxy-D-ribulose 5-phosphate(3-) ⇌ CO(2) + H2O + (1S,2R)-1-C-(indol-3-yl)glycerol 3-phosphate(2-) | intracellular | 4.1.1.48 | HP15_3291 | -
prephenate hydro-lyase (decarboxylating; phenylpyruvate-forming) | H(+) + prephenate ⇌ CO(2) + H2O + keto-phenylpyruvate | intracellular | 1.3.1.12, 4.2.1.51, 4.2.1.91 | HP15_1362 | -
L-arogenate hydro-lyase (decarboxylating; L-phenylalanine-forming) | H(+) + L-arogenate(1-) ⇌ CO(2) + H2O + L-phenylalanine | intracellular | 4.2.1.51, 4.2.1.91 | HP15_1362 | -
L-Phenylalanine:2-oxoglutarate aminotransferase | 2-oxoglutarate + L-phenylalanine ⇌ keto-phenylpyruvate + L-glutamate | intracellular | 2.6.1.1, 2.6.1.24, 2.6.1.42, 2.6.1.5, 2.6.1.57, 2.6.1.58, 2.6.1.60, 2.6.1.7, 2.6.1.9 | HP15_1363 or HP15_2427 or HP15_1371 or HP15_3271 | -
L-tyrosine:2-oxoglutarate aminotransferase | 2-oxoglutarate + L-tyrosine zwitterion ⇌ 3-(4-hydroxyphenyl)pyruvate + L-glutamate | intracellular | 2.6.1.1, 2.6.1.5, 2.6.1.57, 2.6.1.9 | HP15_1371 or HP15_3271 or HP15_1363 or HP15_2427 | -
L-Tyrosine:oxygen oxidoreductase (deaminating) | H(+) + H2O + dioxygen + L-tyrosine zwitterion ⇌ H(+) + NH4(+) + 3-(4-hydroxyphenyl)pyruvate + hydrogen peroxide | intracellular | 1.4.3.2 | HP15_1363 or HP15_1371 or HP15_2427 or HP15_3271 | -
L-tyrosine:pyruvate aminotransferase | pyruvate + L-tyrosine zwitterion ⇌ 3-(4-hydroxyphenyl)pyruvate + L-alanine zwitterion | intracellular | 2.6.1.58 | HP15_1363 or HP15_1371 or HP15_2427 or HP15_3271 | -
L-phenylalanine:pyruvate aminotransferase | pyruvate + L-phenylalanine ⇌ keto-phenylpyruvate + L-alanine zwitterion | intracellular | 2.6.1.58 | HP15_1363 or HP15_1371 or HP15_2427 or HP15_3271 | -
L-phenylalanine:NAD+ oxidoreductase (deaminating) | H2O + NAD(+) + L-phenylalanine ⇌ H(+) + NADH(2-) + NH4(+) + keto-phenylpyruvate | intracellular | 1.4.1.20, 1.4.1.9 | HP15_1363 or HP15_1371 or HP15_2427 or HP15_3271 | -
shikimate:NAD+ 3-oxidoreductase | H(+) + NADH(2-) + 3-Dehydroshikimate ⇌ shikimate + NAD(+) | intracellular | 1.1.1.-, 1.1.1.25, 1.1.1.282 | HP15_3750 | -
ATP:shikimate 3-phosphotransferase | H(+) + 3-phosphoshikimate + ADP ⇌ ATP + shikimate | intracellular | 2.7.1.71 | HP15_2678 or HP15_479 | -
Shikimate:NADP+ 3-oxidoreductase | H(+) + NADPH + 3-Dehydroshikimate ⇌ NADP(+) + shikimate | intracellular | 1.1.1.25, 1.1.1.282 | HP15_3750 | -
Shikimate:pyrroloquinoline-quinone 3-oxidoreductase | 3-Dehydroshikimate + pyrroloquinoline quinol(3-) ⇌ pyrroloquinoline quinone + shikimate | intracellular | 1.1.5.8, 1.1.99.25 | HP15_3750 | -
chorismate pyruvate-lyase (amino-accepting; anthranilate-forming) | H(+) + anthranilate + H2O + pyruvate ⇌ NH4(+) + chorismate(2-) | intracellular | 4.1.3.27 | HP15_3288 or HP15_3289 | -
5-O-(1-Carboxyvinyl)-3-phosphoshikimate phosphate-lyase (chorismate-forming) | chorismate(2-) + phosphate ⇌ 5-O-(1-carboxylatovinyl)-3-phosphonatoshikimate | intracellular | 4.2.3.5 | HP15_1838 | -
Phosphoenolpyruvate:3-phosphoshikimate 5-O-(1-carboxyvinyl)-transferase | 3-phosphoshikimate + phosphoenolpyruvate ⇌ 5-O-(1-carboxylatovinyl)-3-phosphonatoshikimate + phosphate | intracellular | 2.5.1.19 | HP15_1364 | -
Chorismate pyruvate-lyase (amino-accepting) | H(+) + anthranilate + pyruvate + L-glutamate ⇌ chorismate(2-) + L-glutamine zwitterion | intracellular | 4.1.3.27 | HP15_3288 or HP15_3289 | -
Chorismate pyruvatemutase | chorismate(2-) ⇌ prephenate | intracellular | 5.4.99.5 | HP15_1362 | -
L-Phenylalanine:oxygen oxidoreductase (deaminating) | H2O + dioxygen + L-phenylalanine ⇌ NH4(+) + keto-phenylpyruvate + hydrogen peroxide | intracellular | 1.4.3.2 | HP15_1363 or HP15_1371 or HP15_2427 or HP15_3271 | -
L-serine hydro-lyase (adding indole; L-tryptophan-forming) | H2O + L-tryptophan zwitterion ⇌ indole + L-serine | intracellular | 4.2.1.122, 4.2.1.20 | HP15_1827 or HP15_2941 or HP15_1826 | -
Phosphoenolpyruvate:D-erythrose-4-phosphate C-(1-carboxyvinyl)transferase (phosphate hydrolysing, 2-carboxy-2-oxoethyl-forming) | H2O + D-erythrose 4-phosphate(2-) + phosphoenolpyruvate ⇌ 7-phospho-2-dehydro-3-deoxy-D-arabino-heptonate + phosphate | intracellular | 2.5.1.54, 4.1.2.15 | HP15_1814 or HP15_2243 or HP15_3256 | -
2-Dehydro-3-deoxy-D-arabino-heptonate 7-phosphate phosphate-lyase (cyclyzing) | (-)-3-dehydroquinate + phosphate ⇌ 7-phospho-2-dehydro-3-deoxy-D-arabino-heptonate | intracellular | 4.2.3.4, 4.6.1.3 | HP15_480 | -
N-(5-Phospho-D-ribosyl)anthranilate:pyrophosphate phosphoribosyl-transferase | anthranilate + 5-phosphoribosyl diphosphate ⇌ diphosphate(3-) + N-(5-phosphonato-beta-D-ribosyl)anthranilate | intracellular | 2.4.2.18 | HP15_3290 | -
N-(5-Phospho-beta-D-ribosyl)anthranilate ketol-isomerase | N-(5-phosphonato-beta-D-ribosyl)anthranilate ⇌ 1-(2-carboxylatophenylamino)-1-deoxy-D-ribulose 5-phosphate(3-) | intracellular | 5.3.1.24 | HP15_1828 | -
3-Dehydroquinate hydro-lyase | H2O + 3-Dehydroshikimate ⇌ (-)-3-dehydroquinate | intracellular | 4.2.1.10 | HP15_3220 | -

Genes: HP15_1826, HP15_1827, HP15_2941, HP15_1371, HP15_3271, HP15_1363, HP15_2427, HP15_1814, HP15_2243, HP15_3256, HP15_1838, HP15_3291, HP15_1828, HP15_3290, HP15_3288, HP15_3289, HP15_1362, HP15_1364, HP15_2678, HP15_479, HP15_3750, HP15_3220, HP15_480